blankName (saracardoso/Metabolic_Models): Pantothenate and CoA biosynthesis
Organism: Homo sapiens
19 reactions and 15 genes.

1. MAR04715, EC 2.7.1.33, 2.7.1.34
   ATP + pantetheine -> ADP + H+ + phosphopantetheine  (mitochondria)
   Genes: PANK3 or PANK2 or PANK1 or PANK4
   Evidence: PMID 13163064, 15105273, 15659606
   KEGG R02971; MetaNetX MNXR95885

2. MAR04734, EC 2.7.7.3
   ATP + H+ + phosphopantetheine -> dephospho-CoA + PPi  (mitochondria)
   Genes: COASY
   Evidence: PMID 11923312, 11994049, 13163064, 15893380
   KEGG R03035; MetaNetX MNXR95892

3. MAR04058, EC 2.7.1.24
   ATP + dephospho-CoA -> ADP + CoA + H+  (mitochondria)
   Genes: COASY
   Evidence: PMID 11923312, 11994049, 13163064, 15893380
   KEGG R00130; MetaNetX MNXR97762

4. MAR04731, EC 2.7.1.33
   (R)-4-phosphopantothenoyl-cysteine + ADP + H+ -> ATP + N-pantothenoylcysteine  (mitochondria)
   Genes: PANK3 or PANK2 or PANK1 or PANK4
   Evidence: PMID 10625688, 13630913, 15105273, 15659606, 16040613
   KEGG R04391; MetaNetX MNXR95866 Closed in the default model.

5. MAR04733, EC 4.1.1.36
   (R)-4-phosphopantothenoyl-cysteine + H+ -> CO2 + phosphopantetheine  (mitochondria)
   Genes: PPCDC
   Evidence: PMID 11923312, 13630913, 15893380, 4459135, 6061681
   Rhea 16794, 16793; KEGG R03269; MetaNetX MNXR103098 Closed in the default model.

6. MAR07731, EC 3.1.3.2
   CoA + H2O -> dephospho-CoA + Pi  (lysosome)
   Genes: ACP2
   MetaNetX MNXR101016

7. MAR03871, EC 2.7.1.24
   ATP + dephospho-CoA -> ADP + CoA + H+  (cytosol)
   Genes: COASY
   Evidence: PMID 11923312, 11994049, 13163064, 15893380
   KEGG R00130; MetaNetX MNXR97762

8. MAR04498, EC 3.1.4.14
   [ACP] + H2O -> apo-[ACP] + H+ + phosphopantetheine  (cytosol)
   Evidence: PMID 220505, 5671058
   KEGG R01623; MetaNetX MNXR107094, MNXR95411 Closed in the default model.

9. MAR04500, EC 2.7.8.-
   apo-[ACP] + CoA -> [ACP] + H+ + PAP  (cytosol)
   Genes: AASDHPPT
   Evidence: PMID 12815048, 4561013
   KEGG R01625; MetaNetX MNXR107095, MNXR95403 Closed in the default model.

10. MAR04727, EC 2.7.7.3
   ATP + H+ + phosphopantetheine <-> dephospho-CoA + PPi  (cytosol)
   Genes: COASY
   Evidence: PMID 11923312, 11994049, 13163064, 15893380
   KEGG R03035; MetaNetX MNXR95892

11. MAR04732, EC 3.6.1.9
   dephospho-CoA + H2O -> AMP + 2 H+ + phosphopantetheine  (cytosol)
   Genes: ENPP3 or ENPP1
   Evidence: PMID 11579996, 11946484
   KEGG R03036; MetaNetX MNXR97763 Closed in the default model.

12. MAR08792
   H2O + phosphopantetheine -> pantetheine + Pi  (cytosol)
   KEGG R10748; MetaNetX MNXR102343

13. MAR04714, EC 2.7.1.33, 2.7.1.34
   ATP + pantetheine -> ADP + H+ + phosphopantetheine  (cytosol)
   Genes: PANK3 or PANK2 or PANK1 or PANK4
   Evidence: PMID 13163064, 15105273, 15659606
   KEGG R02971; MetaNetX MNXR95885 Closed in the default model.

14. MAR04717, EC 3.5.1.92
   H2O + pantetheine -> cysteamine + pantothenate  (cytosol)
   Genes: VNN1 or VNN2
   Evidence: PMID 13163064
   KEGG R02973; MetaNetX MNXR103049 Closed in the default model.

15. MAR04718, EC 2.7.1.33
   ATP + pantothenate -> ADP + D-4-phosphopantothenate + H+  (cytosol)
   Genes: PANK3 or PANK2 or PANK1 or PANK4
   Evidence: PMID 10625688, 11923312, 13630913, 15105273, 15659606, 15893380, 16040613, 17242360, 2995137, 2999132, 4337331, 7084227
   KEGG R03018; MetaNetX MNXR103050

16. MAR04723, EC 6.3.2.5
   CTP + cysteine + D-4-phosphopantothenate -> (R)-4-phosphopantothenoyl-cysteine + CMP + H+ + PPi  (cytosol)
   Genes: PPCS
   Evidence: PMID 11923312, 12906824, 15893380
   KEGG R04231; MetaNetX MNXR103119 Closed in the default model.

17. MAR04725, EC 4.1.1.36
   (R)-4-phosphopantothenoyl-cysteine + H+ -> CO2 + phosphopantetheine  (cytosol)
   Genes: PPCDC
   Evidence: PMID 11923312, 13630913, 15893380, 4459135, 6061681
   Rhea 16794, 16793; KEGG R03269; MetaNetX MNXR103098

18. MAR04730, EC 2.7.1.33
   (R)-4-phosphopantothenoyl-cysteine + ADP + H+ -> ATP + N-pantothenoylcysteine  (cytosol)
   Genes: PANK3 or PANK2 or PANK1 or PANK4
   Evidence: PMID 10625688, 13630913, 15105273, 15659606, 16040613
   KEGG R04391; MetaNetX MNXR95866 Closed in the default model.

19. MAR04716, EC 4.1.1.30
   H+ + N-pantothenoylcysteine -> CO2 + pantetheine  (cytosol)
   Genes: GCDH or SYCE2
   Evidence: PMID 13163064
   KEGG R02972; MetaNetX MNXR103047 Closed in the default model.

Genes: COASY, AASDHPPT, PANK3, PANK2, PANK1, PANK4, GCDH, SYCE2, VNN1, VNN2, PPCS, PPCDC, ENPP3, ENPP1, ACP2